One subsystem of P1_G12 (Mvgnu/glyclact), a genome-scale metabolic model of an organism or community that the file does not name: 5 reactions and 4 genes.
The model file names no subsystems; reactions are grouped by the subsystem or pathway that their identifiers have in BiGG, VMH, KEGG or MetaCyc, so a group may be only a fragment of its pathway.

1. CTP synthase  NH3, EC 6.3.4.2
   ATP + Ammonium + UTP → ADP + CTP + 2 H+ + Phosphate  (cytosol)
   Genes: KJGGLKMO_00177

2. Deoxyribokinase
   ATP + Deoxyribose → 2-Deoxy-D-ribose 5-phosphate + ADP + H+  (cytosol)
   Genes: KJGGLKMO_02876

3. 5-Methylcytosine aminohydrolase, EC 3.5.4.1
   5-Methylcytosine + H2O + H+ → Ammonium + Thymine  (cytosol)
   Genes: KJGGLKMO_04012

4. 5'-nucleotidase (dUMP)
   DUMP + H2O → Deoxyuridine + Phosphate  (cytosol)
   Genes: KJGGLKMO_04490

5. Purine-nucleoside phosphorylase (Deoxyguanosine)
   Deoxyguanosine + Phosphate ⇌ 2-Deoxy-D-ribose 1-phosphate + Guanine  (cytosol)

Genes: KJGGLKMO_00177, KJGGLKMO_02876, KJGGLKMO_04012, KJGGLKMO_04490

Subsystem: Nucleotide Metabolism